Ecoli_WT_Glc (lasillje/MSC-Thermo): Arginine and proline metabolism
Organism: an organism or community that the file does not name
40 reactions.
The model file names no subsystems; reactions are grouped by the subsystem or pathway that their identifiers have in BiGG, VMH, KEGG or MetaCyc, so a group may be only a fragment of its pathway.

1. Acetylornithine deacetylase (ACODA), EC 3.5.1.14, 3.5.1.16
   N2-Acetyl-L-ornithine + H2O <-> Acetate + Ornithine  (cytosol)

2. N-acetylornithine deacetylase (NACODA)
   N-Acetyl-L-glutamate 5-semialdehyde + H2O <-> Acetate + L-Glutamate 5-semialdehyde + 0.11943 H+  (cytosol)

3. L-glutamate 5-semialdehyde dehydratase (spontaneous) (G5SADs)
   L-Glutamate 5-semialdehyde <-> 1-Pyrroline-5-carboxylate + H2O + 0.88057 H+  (cytosol)

4. 1-pyrroline-5-carboxylate dehydrogenase (P5CD), EC 1.2.1.88, 1.5.1.12
   1-Pyrroline-5-carboxylate + 2 H2O + NAD+ <-> glu-L + NADH + H+  (cytosol)

5. 4-aminobutyrate transaminase (ABTA), EC 2.6.1.19
   4-Aminobutanoate + 2-Oxoglutarate <-> glu-L + Succinic semialdehyde  (cytosol)

6. N-acetylglutamate synthase (ACGS), EC 2.3.1.1
   Acetyl-CoA + glu-L <-> N-Acetyl-L-glutamate + CoA + H+  (cytosol)

7. Acetylglutamate kinase (ACGK), EC 2.7.2.8
   N-Acetyl-L-glutamate + ATP C10H12N5O13P3 <-> N-Acetyl-L-glutamyl 5-phosphate + ADP C10H12N5O10P2  (cytosol)

8. N-acetyl-g-glutamyl-phosphate reductase (AGPR), EC 1.2.1.38
   N-Acetyl-L-glutamate 5-semialdehyde + NADP+ + Phosphate <-> N-Acetyl-L-glutamyl 5-phosphate + NADPH + H+  (cytosol)

9. Acetylornithine transaminase (ACOTA), EC 2.6.1.11
   N2-Acetyl-L-ornithine + 2-Oxoglutarate <-> N-Acetyl-L-glutamate 5-semialdehyde + glu-L  (cytosol)

10. Carbamoyl-phosphate synthase (glutamine-hydrolysing) (CBPS), EC 6.3.5.5
   2 ATP C10H12N5O13P3 + gln-L + H2O + co2tot <-> 2 ADP C10H12N5O10P2 + Carbamoyl phosphate + glu-L + Phosphate + 3 H+  (cytosol)

11. CBMK
   ATP C10H12N5O13P3 + co2tot + Ammonia <-> ADP C10H12N5O10P2 + Carbamoyl phosphate + H2O + 1.89206 H+  (cytosol)

12. Ornithine carbamoyltransferase (OCBT), EC 2.1.3.3
   Carbamoyl phosphate + Ornithine <-> citr-L + Phosphate  (cytosol)

13. Argininosuccinate synthase (ARGSS), EC 6.3.4.5
   asp-L + ATP C10H12N5O13P3 + citr-L <-> AMP C10H12N5O7P + N(omega)-(L-Arginino)succinate + Diphosphate + 2.09133 H+  (cytosol)

14. Argininosuccinate lyase (ARGSL), EC 4.3.2.1
   N(omega)-(L-Arginino)succinate + 0.20187 H+ <-> arg-L + Fumarate  (cytosol)

15. Arginine succinyltransferase (AST), EC 2.3.1.109
   arg-L + Succinyl-CoA <-> CoA + N2-Succinyl-L-arginine + H+  (cytosol)

16. Succinylarginine dihydrolase (SADH), EC 3.5.3.23
   3 H2O + N2-Succinyl-L-arginine + 0.784114 H+ <-> co2tot + 2 Ammonia + N2-Succinyl-L-ornithine  (cytosol)

17. ADMDCr
   S-Adenosyl-L-methionine + H2O <-> S-Adenosylmethioninamine + co2tot  (cytosol)

18. Spermidine synthase (SPMS), EC 2.5.1.16
   S-Adenosylmethioninamine + Putrescine <-> 5-Methylthioadenosine + Spermidine + 1.13293 H+  (cytosol)

19. Methylthioadenosine nucleosidase (MTAN), EC 3.2.2.16, 3.2.2.9
   5-Methylthioadenosine + H2O <-> 5-Methylthio-D-ribose + Adenine  (cytosol)

20. 5-methylthioribose kinase (MTRK), EC 2.7.1.100
   5-Methylthio-D-ribose + ATP C10H12N5O13P3 <-> 5-Methylthio-5-deoxy-D-ribose 1-phosphate + ADP C10H12N5O10P2 + H+  (cytosol)

21. 5-methylthioribose-1-phosphate isomerase (MTRI), EC 5.3.1.23
   5-Methylthio-5-deoxy-D-ribose 1-phosphate <-> 5-Methylthio-5-deoxy-D-ribulose 1-phosphate  (cytosol)

22. 5-Methylthio-5-deoxy-D-ribulose 1-phosphate dehydratase (MDRPD), EC 4.2.1.109
   5-Methylthio-5-deoxy-D-ribulose 1-phosphate <-> 2,3-diketo-5-methylthio-1-phosphopentane + H2O  (cytosol)

23. 2,3-diketo-5-methylthio-1-phosphopentane degradation reaction (DKMPPD)
   2,3-diketo-5-methylthio-1-phosphopentane + H2O + O2 <-> 2-keto-4-methylthiobutyrate + Formate + Phosphate + 2 H+  (cytosol)

24. 2 3 diketo 5 methylthio 1 phosphopentane degradation reaction (DKMPPD2)
   2,3-diketo-5-methylthio-1-phosphopentane + 3 H2O <-> 2-keto-4-methylthiobutyrate + Formate + Phosphate + 6 H+  (cytosol)

25. 2-keto-4-methylthiobutyrate transamination (UNK3), EC 2.6.1.5, 2.6.1.57
   2-keto-4-methylthiobutyrate + glu-L <-> 2-Oxoglutarate + met-L  (cytosol)

26. Ornithine transaminase (ORNTA), EC 2.6.1.13
   2-Oxoglutarate + Ornithine <-> L-Glutamate 5-semialdehyde + glu-L + 0.11943 H+  (cytosol)

27. Glutamate-5-semialdehyde dehydrogenase (G5SD), EC 1.2.1.41
   L-Glutamate 5-phosphate + NADPH + 1.0559 H+ <-> L-Glutamate 5-semialdehyde + NADP+ + Phosphate  (cytosol)

28. Glutamate 5-kinase (GLU5K), EC 2.7.2.11
   ATP C10H12N5O13P3 + glu-L <-> ADP C10H12N5O10P2 + L-Glutamate 5-phosphate + 0.17533 H+  (cytosol)

29. Putrescine Transaminase (PTRCTA), EC 2.6.1.29, 2.6.1.82
   2-Oxoglutarate + Putrescine <-> 4-Aminobutanal + glu-L  (cytosol)

30. Aminobutyraldehyde dehydrogenase (ABUTD), EC 1.2.1.-, 1.2.1.19, 1.2.1.3
   4-Aminobutanal + H2O + NAD+ <-> 4-Aminobutanoate + NADH + 2 H+  (cytosol)

31. Succinylglutamate desuccinylase (SGDS), EC 3.5.1.96
   H2O + N2-Succinyl-L-glutamate <-> glu-L + Succinate  (cytosol)

32. Succinylornithine transaminase (SOTA), EC 2.6.1.81
   2-Oxoglutarate + N2-Succinyl-L-ornithine <-> glu-L + N2-Succinyl-L-glutamate 5-semialdehyde  (cytosol)

33. Succinylglutamic semialdehyde dehydrogenase (SGSAD), EC 1.2.1.71
   H2O + NAD+ + N2-Succinyl-L-glutamate 5-semialdehyde <-> NADH + N2-Succinyl-L-glutamate + 2 H+  (cytosol)

34. Succinate-semialdehyde dehydrogenase (NAD) (SSALx), EC 1.2.1.16, 1.2.1.24
   H2O + NAD+ + Succinic semialdehyde <-> NADH + Succinate + 2 H+  (cytosol)

35. Succinate-semialdehyde dehydrogenase (NADP) (SSALy), EC 1.2.1.16, 1.2.1.79
   H2O + NADP+ + Succinic semialdehyde <-> NADPH + Succinate + 2 H+  (cytosol)

36. Glutathionylspermidine amidase (GSPMDA), EC 3.5.1.-, 3.5.1.78
   Glutathionylspermidine + H2O <-> Reduced glutathione + Spermidine + 0.248133 H+  (cytosol)

37. Glutathionylspermidine synthetase (GSPMDS), EC 6.3.1.8, 6.3.1.9
   ATP C10H12N5O13P3 + Reduced glutathione + Spermidine <-> ADP C10H12N5O10P2 + Glutathionylspermidine + Phosphate + 0.751867 H+  (cytosol)

38. Ornithine Decarboxylase (ORNDC), EC 4.1.1.17
   Ornithine + H2O <-> co2tot + Putrescine  (cytosol)

39. Pyrroline-5-carboxylate reductase (P5CR), EC 1.5.1.2
   1-Pyrroline-5-carboxylate + NADPH + 2 H+ <-> NADP+ + pro-L  (cytosol)

40. Proline dehydrogenase (PROD2), EC 1.5.-.-, 1.5.99.8
   FAD + pro-L <-> 1-Pyrroline-5-carboxylate + FADH2  (cytosol)